One subsystem of Path2Models BMID000000141599, a genome-scale metabolic model of Ailuropoda melanoleuca: 2 reactions and 4 genes.
The model assigns no subsystems; reactions are grouped by the KEGG pathway of their KEGG reaction, so a group may be only a fragment of its pathway. Arrows are two-way because the pipeline did not curate directions.

reaction | equation | compartment | EC | gene rule | PMID
(3S)-3-hydroxyacyl-CoA hydro-lyase | H2O + 2,3-didehydroadipoyl-CoA <=> 3-hydroxyadipyl-CoA | intracellular | 4.2.1.17 | ECHS1 or EHHADH or HADHA | -
(S)-3-hydroxyacyl-CoA:NAD+ oxidoreductase | H(+) + NADH(2-) + 3-oxoadipyl-CoA(5-) <=> 3-hydroxyadipyl-CoA + NAD(+) | intracellular | 1.1.1.157, 1.1.1.35 | HADH or EHHADH | -

Genes: ECHS1, EHHADH, HADHA, HADH

Subsystem: Caprolactam degradation